A KEGG organism pathway
Organism: Pseudarthrobacter sp. So.54 (Prokaryotes > Bacteria > Actinomycetota > Pseudarthrobacter)
Genes are placed on KEGG's reference pathway by orthology. The organism may not use every step.
Only part of this genome's gene assignments is listed here.

## Reactions
  L-Tyrosine <=> 3-(4-Hydroxyphenyl)pyruvate. L-Tyrosine + 2-Oxoglutarate <=> 3-(4-Hydroxyphenyl)pyruvate + L-Glutamate (R00734, EC 2.6.1.1). Catalysed by aspartate aminotransferase: ACOM2C_19045.
  2-Hydroxyhepta-2,4-dienedioate => 2,4-Dihydroxyhept-2-enedioate. 2-Hydroxyhepta-2,4-dienedioate + H2O <=> 2,4-Dihydroxyhept-2-enedioate (R06897, EC 4.2.1.-). Catalysed by 2-oxo-hept-3-ene-1,7-dioate hydratase: hpaH (ACOM2C_11310).
  2-Oxohept-3-enedioate => 2,4-Dihydroxyhept-2-enedioate. 2-Oxohept-3-enedioate + H2O <=> 2,4-Dihydroxyhept-2-enedioate (R04132, EC 4.2.1.-). Catalysed by 2-oxo-hept-3-ene-1,7-dioate hydratase: hpaH.
  3,4-Dihydroxyphenylethyleneglycol <=> 3,4-Dihydroxymandelaldehyde. 3,4-Dihydroxyphenylethyleneglycol + NAD+ <=> 3,4-Dihydroxymandelaldehyde + NADH + H+ (R04880, EC 1.1.1.1). Catalysed by alcohol dehydrogenase, propanol-preferring: adhP (ACOM2C_08890).

Name of this pathway: Tyrosine metabolism - Pseudarthrobacter sp. So.54
KEGG pathway psso00350
Class: Metabolism > Amino acid metabolism
